One subsystem of Gut microbiome atlas model msp_1787, a genome-scale metabolic model of Prevotella salivae (metagenomic species pangenome msp_1787): 9 reactions.
The model file names no subsystems; reactions are grouped by the subsystem or pathway that their identifiers have in BiGG, VMH, KEGG or MetaCyc, so a group may be only a fragment of its pathway.

1. ATP:4-amino-5-hydroxymethyl-2-methylpyrimidine 5-phosphotransferase, EC 2.7.1.49
   ATP + Toxopyrimidine -> ADP + 4-Amino-5-phosphomethyl-2-methylpyrimidine  (cytosol)

2. ATP:4-amino-2-methyl-5-phosphomethylpyrimidine phosphotransferase, EC 2.7.4.7
   ATP + 4-Amino-5-phosphomethyl-2-methylpyrimidine <-> ADP + 4-Amino-2-methyl-5-diphosphomethylpyrimidine  (cytosol)

3. 2-Methyl-4-amino-5-hydroxymethylpyrimidine-diphosphate:4-methyl-5-, EC 2.5.1.3
   H+ + 4-Methyl-5--2-phosphoethyl-thiazole + 4-Amino-2-methyl-5-diphosphomethylpyrimidine <-> PPi + Thiamine phosphate  (cytosol)

4. ATP:thiamin-phosphate phosphotransferase, EC 2.7.4.16
   ATP + Thiamine phosphate <-> ADP + TPP  (cytosol)

5. Thiamin diphosphate phosphohydrolase, EC 3.6.1.15
   H2O + TPP -> Phosphate + H+ + Thiamine phosphate  (cytosol)

6. thiamin phosphatase, extracellular, EC 3.1.3.-, 3.1.3.2
   H2O + Thiamine phosphate -> Phosphate + H+ + Thiamin  (cytosol)

7. ATP:thiamin pyrophosphotransferase, EC 2.7.6.2
   ATP + Thiamin -> AMP + TPP  (cytosol)

8. ATP:thiamin pyrophosphotransferase, EC 2.7.4.15, 2.7.6.2
   ATP + TPP <-> ADP + Thiamin triphosphate  (cytosol)

9. 1-Deoxy-D-xylulose-5-phosphate pyruvate-lyase (carboxylating), EC 2.2.1.7
   Pyruvate + H+ + Glyceraldehyde3-phosphate -> CO2 + 1-deoxy-D-xylulose5-phosphate  (cytosol)

Subsystem: Thiamine metabolism